prodigiosin biosynthesis in an organism that the file does not name
Subsystem of halo_metacycmodel_80 (Halo-GEM), a genome-scale metabolic model of an organism that the file does not name. It holds 3 reactions and 1 gene.

- H+ + PigJ-pyrrole-2-carboxylate + Malonyl-acyl-carrierprotein- => CO2 + PigH-3-oxo-3-1H-pyrrol-2-yl-propanoate + ACP in the system. malonyl-[PigH]--pyrrolyl-2-carboxyl-2-carboxyl-S-[PigJ acyl-carrier protein] malonyltransferase (decarboxylating), encoded by g0533.
- PigH-3-oxo-3-1H-pyrrol-2-yl-propanoate + L-serine => CO2 + 4-hydroxy-2,2'-bipyrrole-5-methanol + ACP + H2O in the system. ketoacyl synthase, encoded by g0533.
- malonyl-CoA + ACP => CoA + Malonyl-acyl-carrierprotein- in the system. malonyl-CoA:[PigH PKS] malonyltransferase, encoded by g0533.